# Cardiolipin Biosynthesis CL(i-14:0/i-13:0/i-16:0/a-25:0) (SMP0062154, PW063106)

Organism: Homo sapiens
Category: Disease

## Reactions and transport
1. NADH + Dihydroxyacetone phosphate + Hydrogen Ion => NAD + Glycerol 3-phosphate; catalysed by Glycerol-3-phosphate dehydrogenase [NAD(+)], cytoplasmic (GPD1)
2. Isotetradecanoyl-CoA + Glycerol 3-phosphate => Coenzyme A + LPA(i-14:0/0:0); catalysed by Glycerol-3-phosphate acyltransferase 1, mitochondrial (GPAM)
3. LPA(i-14:0/0:0) + Isotridecanoyl-CoA => PA(i-14:0/i-13:0) + Coenzyme A; catalysed by 1-acyl-sn-glycerol-3-phosphate acyltransferase epsilon (AGPAT5)
4. PA(i-14:0/i-13:0) + Cytidine triphosphate => CDP-DG(i-14:0/i-13:0) + Pyrophosphate; catalysed by Phosphatidate cytidylyltransferase 2 (CDS2); EC 2.7.7.41
5. CDP-DG(i-14:0/i-13:0) + Glycerol 3-phosphate => Cytidine monophosphate + PGP(i-14:0/i-13:0); catalysed by CDP-diacylglycerol--glycerol-3-phosphate 3-phosphatidyltransferase, mitochondrial (PGS1); EC 2.7.8.5
6. Water + PGP(i-14:0/i-13:0) => PG(i-14:0/i-13:0) + Phosphate; catalysed by Phosphatidylglycerophosphatase and protein-tyrosine phosphatase 1 (PTPMT1)
7. CDP-DG(i-16:0/a-25:0) + PG(i-14:0/i-13:0) => Cytidine monophosphate + CL(i-14:0/i-13:0/i-16:0/a-25:0); catalysed by Cardiolipin synthase (CRLS1)

## Linked pathways
Glycolysis via Dihydroxyacetone phosphate

## Proteins
Phosphatidate cytidylyltransferase 2 (CDS2, O95674); Cardiolipin synthase (CRLS1, Q9UJA2); CDP-diacylglycerol--glycerol-3-phosphate 3-phosphatidyltransferase, mitochondrial (PGS1, Q32NB8); Glycerol-3-phosphate acyltransferase 1, mitochondrial (GPAM, Q9HCL2); Glycerol-3-phosphate dehydrogenase [NAD(+)], cytoplasmic (GPD1, P21695); Phosphatidylglycerophosphatase and protein-tyrosine phosphatase 1 (PTPMT1, Q8WUK0); 1-acyl-sn-glycerol-3-phosphate acyltransferase epsilon (AGPAT5, Q9NUQ2)

## Metabolites
CDP-DG(i-14:0/i-13:0); CDP-DG(i-16:0/a-25:0); CL(i-14:0/i-13:0/i-16:0/a-25:0); Coenzyme A; Cytidine monophosphate; Cytidine triphosphate; Dihydroxyacetone phosphate; Glycerol 3-phosphate; Hydrogen Ion; Isotetradecanoyl-CoA; Isotridecanoyl-CoA; LPA(i-14:0/0:0); NAD; NADH; PA(i-14:0/i-13:0); PG(i-14:0/i-13:0); PGP(i-14:0/i-13:0); Phosphate; Pyrophosphate; Water

## Summary
Cardiolipin (CL) is an important component of the inner mitochondrial membrane where it constitutes about 20% of the total lipid composition. It is essential for the optimal function of numerous enzymes that are involved in mitochondrial energy metabolism. (Wikipedia) Cardiolipin biosynthesis occurs mainly in the mitochondria, but there also exists an alternative synthesis route for CDP-diacylglycerol that takes place in the endoplasmic reticulum. This second route may supplement this pathway. All membrane-localized enzymes are coloured dark green in the image. First, dihydroxyacetone phosphate (or glycerone phosphate) from glycolysis is used by the cytosolic enzyme glycerol-3-phosphate dehydrogenase [NAD(+)] to synthesize sn-glycerol 3-phosphate. Second, the mitochondrial outer membrane enzyme glycerol-3-phosphate acyltransferase esterifies an acyl-group to the sn-1 position of sn-glycerol 3-phosphate to form 1-acyl-sn-glycerol 3-phosphate (lysophosphatidic acid or LPA). Third, the enzyme 1-acyl-sn-glycerol-3-phosphate acyltransferase converts LPA into phosphatidic acid (PA or 1,2-diacyl-sn-glycerol 3-phosphate) by esterifying an acyl-group to the sn-2 position of the glycerol backbone. PA is then transferred to the inner mitochondrial membrane to continue cardiolipin synthesis. Fourth, magnesium-dependent phosphatidate cytidylyltransferase catalyzes the conversion of PA into CDP-diacylglycerol. Fifth, CDP-diacylglycerol--glycerol-3-phosphate 3-phosphatidyltransferase synthesizes phosphatidylglycerophosphate (PGP). Sixth, phosphatidylglycerophosphatase and protein-tyrosine phosphatase dephosphorylates PGP to form phosphatidylglycerol (PG). Last, cardiolipin synthase catalyzes the synthesis of cardiolipin by transferring a phosphatidyl group from a second CDP-diacylglycerol to PG. It requires a divalent metal cation cofactor. Newly synthesized cardiolipins undergo remodeling, a process carried out by the enzyme tafazzin. A mutated tafazzin gene disrupts this post-synthetic remodeling and causes Barth syndrome (BTHS), an X-linked human disease (PMID: 16973164). BTHS patients seem to lack acyl specificity and consequently, many potential cardiolipin species can exist (PMID: 16226238).

## References
PMID 16678169, PMID 21173190, PMID 22409430, PMID 18238778, PMID 16460752, PMID 24549054, PMID 7772607, PMID 14702039, PMID 17974005